Histidine metabolism in Acinetobacter sp. N54.MGS-139
Subsystem of 1637509.0 (lanl/friendlyNets), a genome-scale metabolic model of Acinetobacter sp. N54.MGS-139. It holds 15 reactions and 21 genes.
The model file names no subsystems; reactions are grouped by the subsystem or pathway that their identifiers have in BiGG, VMH, KEGG or MetaCyc, so a group may be only a fragment of its pathway.

1. 5-Amino-2-oxopentanoate:2-oxoglutarate aminotransferase, EC 2.6.1.9
   L-histidinol-phosphate + 2-Oxoglutarate ⇌ imidazole acetol-phosphate + L-Glutamate  (cytosol)
   Genes: WP_017481235.1

2. N-Formimino-L-glutamate formiminohydrolase, EC 3.5.3.8
   Formamide + L-Glutamate → H2O + N-Formimino-L-glutamate  (cytosol)
   Genes: WP_032006651.1

3. 1-(5-phospho-D-ribosyl)-ATP:diphosphate phospho-alpha-D-ribosyl-transferase, EC 2.4.2.17
   ATP + PRPP → Phosphoribosyl-ATP + PPi + H+  (cytosol)
   Genes: WP_002121550.1 or WP_005071248.1

4. Phosphoribosyl-ATP pyrophosphohydrolase, EC 3.6.1.31
   H2O + Phosphoribosyl-ATP → PPi + 2 H+ + Phosphoribosyl-AMP  (cytosol)
   Genes: WP_014208235.1

5. 1-(5-phospho-D-ribosyl)-AMP 1,6-hydrolase, EC 3.5.4.19
   Phosphoribosyl-AMP + H2O ⇌ phosphoribosylformiminoaicar-phosphate  (cytosol)
   Genes: WP_014208235.1

6. N-(5'-Phospho-D-ribosylformimino)-5-amino-1- (5''-phospho-D-ribosyl)-4-imidazolecarboxamide ketol-isomerase, EC 5.3.1.16
   H+ + phosphoribosylformiminoaicar-phosphate ⇌ phosphoribulosylformimino-AICAR-phosphate  (cytosol)
   Genes: WP_000905538.1

7. Imidazole-glycerol-3-phosphate synthase, EC 2.4.2.-, 4.1.3.-, 4.3.2.10
   L-Glutamine + phosphoribulosylformimino-AICAR-phosphate → D-erythro-imidazol-glycerol-phosphate + AICAR + L-Glutamate + 2 H+  (cytosol)
   Genes: WP_017481753.1 or WP_000880078.1

8. D-erythro-1-(Imidazol-4-yl)glycerol 3-phosphate hydro-lyase, EC 4.2.1.19
   D-erythro-imidazol-glycerol-phosphate → H2O + imidazole acetol-phosphate  (cytosol)
   Genes: WP_002116767.1

9. L-Histidinol:NAD+ oxidoreductase, EC 1.1.1.23
   L-Histidinol + NAD ⇌ L-Histidinal + NADH + H+  (cytosol)
   Genes: WP_017481234.1

10. L-Histidinal:NAD+ oxidoreductase, EC 1.1.1.23
   H2O + NAD + L-Histidinal → NADH + 2 H+ + L-Histidine  (cytosol)
   Genes: WP_017481234.1

11. L-histidine ammonia-lyase (urocanate-forming), EC 4.3.1.3
   L-Histidine → Urocanate + NH3  (cytosol)
   Genes: WP_000421598.1

12. 4,5-Dihydro-4-oxo-5-imidazolepropanoate hydro-lyase, EC 4.2.1.49
   H+ + 4-Imidazolone-5-propanoate ⇌ H2O + Urocanate  (cytosol)
   Genes: WP_014207979.1

13. L-histidine carboxy-lyase (histamine-forming), EC 4.1.1.22, 4.1.1.28
   H+ + L-Histidine → Histamine + CO2  (cytosol)
   Genes: WP_017480701.1

14. 4-imidazolone-5-propanoate amidohydrolase, EC 3.5.2.7
   4-Imidazolone-5-propanoate + H2O + H+ → N-Formimino-L-glutamate  (cytosol)
   Genes: WP_017481862.1

15. Imidazole acetaldehyde:NAD+ oxidoreductase, EC 1.2.1.3
   Imidazole acetaldehyde + H2O + NAD → 4-Imidazoleacetate + NADH + 2 H+  (cytosol)
   Genes: WP_002120537.1 or WP_002163169.1 or WP_005803007.1 or WP_270893836.1 or WP_017480612.1 or WP_005079169.1 or WP_078225243.1